One subsystem of MGYG000320354.gff (ParkinsonLab/ChickenGIT_modeling), a genome-scale metabolic model of an organism or community that the file does not name: 7 reactions and 6 genes.
The model file names no subsystems; reactions are grouped by the subsystem or pathway that their identifiers have in BiGG, VMH, KEGG or MetaCyc, so a group may be only a fragment of its pathway.

1. Phosphoenolpyruvate:UDP-N-acetyl-D-glucosamine 1-carboxyvinyl-transferase, EC 2.5.1.7
   Phosphoenolpyruvate + UDP-N-acetylglucosamine => Phosphate + UDP-N-acetylglucosamine enolpyruvate  (cytosol)
   Genes: MGYG000320354_9_32342_31026
   KEGG R00660; MetaNetX MNXR105032

2. UDP-N-acetylmuramate:NADP+ oxidoreductase, EC 1.3.1.98, 1.1.1.158
   H+ + UDP-N-acetylglucosamine enolpyruvate + NADH => NAD + UDP-MurNAc  (cytosol)
   Genes: MGYG000320354_5_61100_60240
   MetaNetX MNXR108012

3. UDP-N-acetylmuramate:L-alanine ligase (ADP-forming), EC 6.3.2.8
   ATP + L-Alanine + UDP-MurNAc => ADP + Phosphate + H+ + UDP-N-acetylmuramoyl-L-alanine  (cytosol)
   Genes: MGYG000320354_9_45999_44737
   MetaNetX MNXR105039

4. UDP-N-acetylmuramoyl-L-alanine:D-glutamate ligase(ADP-forming), EC 6.3.2.9
   ATP + D-Glutamate + UDP-N-acetylmuramoyl-L-alanine => ADP + Phosphate + H+ + UDP-N-acetylmuramoyl-L-alanyl-D-glutamate  (cytosol)
   Genes: MGYG000320354_9_35271_34153
   KEGG R02783; MetaNetX MNXR105038

5. UDP-N-acetylmuramoyl-L-alanyl-D-glutamate:L-lysine gamma-ligase (ADP-forming), EC 6.3.2.7
   ATP + UDP-N-acetylmuramoyl-L-alanyl-D-glutamate + L-Lysine => ADP + Phosphate + H+ + UDP-N-acetylmuramoyl-L-alanyl-D-glutamyl-L-lysine  (cytosol)
   Genes: MGYG000320354_9_37817_36423

6. UDP-N-acetylmuramate:NADP+ oxidoreductase, EC 1.3.1.98, 1.1.1.158
   H+ + NADPH + UDP-N-acetylglucosamine enolpyruvate => NADP + UDP-MurNAc  (cytosol)
   Genes: MGYG000320354_5_61100_60240
   MetaNetX MNXR105041

7. D-AlanineD-Alanine ligase (ADP-forming), EC 6.3.2.4
   ATP + 2 D-Alanine => ADP + Phosphate + H+ + Ala-Ala  (cytosol)
   Genes: MGYG000320354_9_39080_38007
   KEGG R01150; MetaNetX MNXR95678

Subsystem: UDP-N-acetylmuramoyl-pentapeptide biosynthesis II (lysine-containing)